Arginine and proline metabolism in Alkaliphilus metalliredigens QYMF
Subsystem of KBase model GCF_000016985.1, a genome-scale metabolic model of Alkaliphilus metalliredigens QYMF. It holds 22 reactions and 27 genes.
The model file names no subsystems; reactions are grouped by the subsystem or pathway that their identifiers have in BiGG, VMH, KEGG or MetaCyc, so a group may be only a fragment of its pathway.

- Acetyl-CoA + Spermidine → CoA + H+ + N8-Acetylspermidine in the cytosol. Spermidine acetyltransferase (N8) (EC 2.3.1.57), encoded by AMET_RS23815.
- H2O + L-Arginine → NH3 + Citrulline in the cytosol. L-Arginine iminohydrolase (EC 3.5.3.6), encoded by AMET_RS15550 and AMET_RS23035. KEGG R00552.
- 2-Oxoglutarate + N-Acetylornithine ⇌ L-Glutamate + 2-Acetamido-5-oxopentanoate in the cytosol. N2-Acetyl-L-ornithine:2-oxoglutarate aminotransferase (EC 2.6.1.11), encoded by AMET_RS16605. KEGG R02283.
- ATP + L-Glutamate ⇌ ADP + L-Glutamyl 5-phosphate in the cytosol. ATP:L-glutamate 5-phosphotransferase (EC 2.7.2.11), encoded by AMET_RS03355 and AMET_RS17915. KEGG R00239.
- NADPH + H+ + L-Glutamyl 5-phosphate → NADP + Phosphate + L-Glutamate5-semialdehyde in the cytosol. L-glutamate-5-semialdehyde:NADP+ 5-oxidoreductase (phosphorylating) (EC 1.2.1.41), encoded by AMET_RS17920. KEGG R03313.
- L-Glutamate5-semialdehyde → H2O + H+ + 1-Pyrroline-5-carboxylate in the cytosol. L-glutamate 5-semialdehyde dehydratase (spontaneous), no gene assigned. KEGG R03314.
- NADP + L-Proline ⇌ NADPH + 2 H+ + 1-Pyrroline-5-carboxylate in the cytosol. L-Proline:NADP+ 5-oxidoreductase (EC 1.5.1.2), encoded by AMET_RS12515. KEGG R01251.
- NAD + L-Proline ⇌ NADH + 2 H+ + 1-Pyrroline-5-carboxylate in the cytosol. L-Proline:NAD+ 5-oxidoreductase (EC 1.5.1.2), encoded by AMET_RS12515. KEGG R01248.
- Acetyl-CoA + L-Glutamate → CoA + H+ + N-Acetyl-L-glutamate in the cytosol. Acetyl-CoA:L-glutamate N-acetyltransferase (EC 2.3.1.1), encoded by AMET_RS16615. KEGG R00259.
- L-Glutamate + N-Acetylornithine ⇌ Ornithine + N-Acetyl-L-glutamate in the cytosol. N2-Acetyl-L-ornithine:L-glutamate N-acetyltransferase (EC 2.3.1.35), encoded by AMET_RS16615. KEGG R02282.
- H2O + N-Acetylornithine ⇌ Acetate + Ornithine in the cytosol. N2-Acetyl-L-ornithine amidohydrolase (EC 3.5.1.14, 3.5.1.16), encoded by AMET_RS03290 and AMET_RS00275. KEGG R00669.
- Ornithine + Carbamoylphosphate → Phosphate + H+ + Citrulline in the cytosol. Carbamoyl-phosphate:L-ornithine carbamoyltransferase (EC 2.1.3.3), encoded by AMET_RS23030. KEGG R01398.
- Ornithine + H+ → CO2 + Putrescine in the cytosol. L-ornithine carboxy-lyase (putrescine-forming) (EC 4.1.1.17), no gene assigned. KEGG R00670.
- ATP + N-Acetyl-L-glutamate ⇌ ADP + n-acetylglutamyl-phosphate in the cytosol. ATP:N-acetyl-L-glutamate 5-phosphotransferase (EC 2.7.2.8), encoded by AMET_RS16610. KEGG R02649.
- NADPH + H+ + n-acetylglutamyl-phosphate → NADP + Phosphate + 2-Acetamido-5-oxopentanoate in the cytosol. N-acetyl-L-glutamate-5-semialdehyde:NADP+ 5-oxidoreductase (phosphrylating) (EC 1.2.1.38), encoded by AMET_RS16620. KEGG R03443.
- H2O + 4-Guanidinobutanamide → NH3 + 4-Guanidinobutanoate in the cytosol. 4-Guanidinobutanamide amidohydrolase (EC 3.5.1.4), encoded by AMET_RS03440 and AMET_RS15760. KEGG R03180.
- L-Arginine + H+ → CO2 + Agmatine in the cytosol. L-arginine carboxy-lyase (agmatine-forming) (EC 4.1.1.19), encoded by AMET_RS00810. KEGG R00566.
- H2O + Agmatine → Urea + Putrescine in the cytosol. Agmatine amidinohydrolase (EC 3.5.3.11), encoded by AMET_RS13070. KEGG R01157.
- H2O + L-Arginine → Ornithine + Urea in the cytosol. L-Arginine amidinohydrolase (EC 3.5.3.1), encoded by AMET_RS22105. KEGG R00551.
- 5-Aminopentanoate + Lipoate ⇌ D-Proline + Dihydrolipoate in the cytosol. 5-Aminopentanoate:lipoate oxidoreductase (cyclizing) (EC 1.21.4.1, 1.4.1.12), encoded by (AMET_RS03330 and AMET_RS03325) or (AMET_RS03335 and AMET_RS03340 and AMET_RS03315) or (AMET_RS03335 and AMET_RS03340 and AMET_RS03315). KEGG R02825.
- L-Proline ⇌ D-Proline in the cytosol. proline racemase (EC 5.1.1.4), encoded by AMET_RS03345. KEGG R01255.
- H2O + 3 H+ + Allophanate → 2 CO2 + 2 NH3 in the cytosol. Urea-1-carboxylate amidohydrolase (EC 3.5.1.54), encoded by AMET_RS14655 and AMET_RS14660. KEGG R00005.